Model Exported from COBRA Toolbox (emilpaulitz/PCM): Water-water cycle (part 2 of 3)
Organism: Arabidopsis thaliana
8 reactions and 328 genes.

(continued) (lcl_CM022211.1_prot_KAF6986153.1_4758 or lcl_CM022211.1_prot_KAF6986156.1_4761 or lcl_CM022213.1_prot_KAF6993499.1_919 or lcl_CM022213.1_prot_KAF6994957.1_2417 or lcl_CM022213.1_prot_KAF6995324.1_2789 or lcl_CM022216.1_prot_KAF7019763.1_7208 or lcl_CM022218.1_prot_KAF7028219.1_1684 or lcl_CM022218.1_prot_KAF7033477.1_7103 or lcl_CM022219.1_prot_KAF7036491.1_2499 or lcl_CM022219.1_prot_KAF7040349.1_6464 or lcl_CM022220.1_prot_KAF7042851.1_1963 or lcl_CM022222.1_prot_KAF7053701.1_1990 or lcl_CM022224.1_prot_KAF7066142.1_3365 or lcl_CM022225.1_prot_KAF7069838.1_90 or lcl_CM022225.1_prot_KAF7075362.1_5833 or lcl_CM022225.1_prot_KAF7075386.1_5860 or psbM_GeneID:803142_photosystem_II_protein_M) and (lcl_CM022215.1_prot_KAF7009351.1_4147 or lcl_CM022216.1_prot_KAF7013045.1_259 or lcl_CM022228.1_prot_KAF7088376.1_940 or psbD_GeneID:803167_photosystem_II_protein_D2) and psbC_GeneID:803153_photosystem_II_44_kDa_protein and (lcl_CM022212.1_prot_KAF6990743.1_3952 or lcl_CM022212.1_prot_KAF6991708.1_4944 or lcl_CM022213.1_prot_KAF6993501.1_921 or lcl_CM022213.1_prot_KAF6994956.1_2416 or lcl_CM022216.1_prot_KAF7019762.1_7207 or lcl_CM022219.1_prot_KAF7040069.1_6172 or lcl_CM022222.1_prot_KAF7053702.1_1991 or lcl_CM022223.1_prot_KAF7062030.1_5868 or lcl_CM022225.1_prot_KAF7069839.1_91 or lcl_CM022225.1_prot_KAF7075385.1_5859 or psbZ_GeneID:803093_photosystem_II_protein_Z) and (lcl_CM022211.1_prot_KAF6983367.1_1904 or lcl_CM022211.1_prot_KAF6986170.1_4775 or lcl_CM022211.1_prot_KAF6986180.1_4786 or lcl_CM022213.1_prot_KAF6994834.1_2292 or lcl_CM022213.1_prot_KAF6994836.1_2294 or lcl_CM022213.1_prot_KAF6994839.1_2297 or lcl_CM022214.1_prot_KAF6999197.1_1079 or lcl_CM022219.1_prot_KAF7034664.1_607 or lcl_CM022219.1_prot_KAF7036451.1_2458 or lcl_CM022223.1_prot_KAF7057217.1_916 or lcl_CM022223.1_prot_KAF7061483.1_5304 or lcl_CM022224.1_prot_KAF7063377.1_515 or lcl_CM022225.1_prot_KAF7069864.1_117 or lcl_CM022225.1_prot_KAF7069881.1_135 or lcl_CM022225.1_prot_KAF7072555.1_2915 or lcl_CM022225.1_prot_KAF7076503.1_7009 or lcl_CM022228.1_prot_KAF7091499.1_4166 or lcl_CM022228.1_prot_KAF7091517.1_4184 or lcl_CM022230.1_prot_KAF7102099.1_2920 or lcl_CM022231.1_prot_KAF7108534.1_3114 or psbJ_GeneID:803152_photosystem_II_protein_J) and (lcl_CM022211.1_prot_KAF6983366.1_1903 or lcl_CM022211.1_prot_KAF6986169.1_4774 or lcl_CM022211.1_prot_KAF6986179.1_4785 or lcl_CM022212.1_prot_KAF6988289.1_1426 or lcl_CM022213.1_prot_KAF6996335.1_3822 or lcl_CM022213.1_prot_KAF6997152.1_4663 or lcl_CM022215.1_prot_KAF7006945.1_1676 or lcl_CM022216.1_prot_KAF7016114.1_3438 or lcl_CM022216.1_prot_KAF7016122.1_3446 or lcl_CM022216.1_prot_KAF7019379.1_6813 or lcl_CM022219.1_prot_KAF7034665.1_608 or lcl_CM022219.1_prot_KAF7035183.1_1143 or lcl_CM022223.1_prot_KAF7061484.1_5305 or lcl_CM022224.1_prot_KAF7067532.1_4803 or lcl_CM022225.1_prot_KAF7069855.1_107 or lcl_CM022225.1_prot_KAF7069863.1_116 or lcl_CM022225.1_prot_KAF7069880.1_134 or lcl_CM022225.1_prot_KAF7072554.1_2914 or lcl_CM022228.1_prot_KAF7091500.1_4167 or lcl_CM022228.1_prot_KAF7091518.1_4185 or psbL_GeneID:803189_photosystem_II_protein_L) and (lcl_CM022211.1_prot_KAF6983365.1_1902 or lcl_CM022211.1_prot_KAF6986168.1_4773 or lcl_CM022211.1_prot_KAF6986178.1_4784 or lcl_CM022213.1_prot_KAF6994835.1_2293 or lcl_CM022213.1_prot_KAF6994837.1_2295 or lcl_CM022213.1_prot_KAF6996336.1_3823 or lcl_CM022215.1_prot_KAF7008479.1_3254 or lcl_CM022216.1_prot_KAF7015940.1_3256 or lcl_CM022216.1_prot_KAF7016115.1_3439 or lcl_CM022219.1_prot_KAF7034666.1_609 or lcl_CM022225.1_prot_KAF7069854.1_106 or lcl_CM022225.1_prot_KAF7069879.1_133 or lcl_CM022225.1_prot_KAF7072553.1_2913 or lcl_CM022225.1_prot_KAF7072898.1_3268 or lcl_CM022228.1_prot_KAF7089038.1_1627 or lcl_CM022228.1_prot_KAF7089046.1_1636 or lcl_CM022228.1_prot_KAF7091501.1_4168 or lcl_CM022228.1_prot_KAF7091519.1_4186 or lcl_CM022230.1_prot_KAF7102098.1_2919 or psbF_GeneID:803192_photosystem_II_protein_VI) and (lcl_CM022211.1_prot_KAF6982734.1_1255 or lcl_CM022211.1_prot_KAF6983364.1_1901 or lcl_CM022211.1_prot_KAF6986167.1_4772 or lcl_CM022211.1_prot_KAF6986177.1_4783 or lcl_CM022212.1_prot_KAF6987655.1_775 or lcl_CM022213.1_prot_KAF6994840.1_2298 or lcl_CM022213.1_prot_KAF6996337.1_3824 or lcl_CM022215.1_prot_KAF7006944.1_1675 or lcl_CM022215.1_prot_KAF7007495.1_2247 or lcl_CM022215.1_prot_KAF7008734.1_3519 or lcl_CM022216.1_prot_KAF7013990.1_1236 or lcl_CM022216.1_prot_KAF7015528.1_2829 or lcl_CM022216.1_prot_KAF7016116.1_3440 or lcl_CM022216.1_prot_KAF7016123.1_3447 or lcl_CM022218.1_prot_KAF7027495.1_921 or lcl_CM022218.1_prot_KAF7028969.1_2459 or lcl_CM022218.1_prot_KAF7030230.1_3761 or lcl_CM022219.1_prot_1142 or lcl_CM022219.1_prot_KAF7034667.1_610 or lcl_CM022219.1_prot_KAF7036907.1_2920 or lcl_CM022219.1_prot_KAF7040092.1_6195 or lcl_CM022220.1_prot_KAF7042767.1_1877 or lcl_CM022221.1_prot_KAF7048694.1_1838 or lcl_CM022222.1_prot_KAF7053448.1_1724 or lcl_CM022223.1_prot_KAF7058892.1_2632 or lcl_CM022225.1_prot_KAF7069878.1_132 or lcl_CM022225.1_prot_KAF7072552.1_2912 or lcl_CM022226.1_prot_KAF7076948.1_250 or lcl_CM022227.1_prot_KAF7084651.1_2998 or lcl_CM022227.1_prot_KAF7084652.1_3000 or lcl_CM022227.1_prot_KAF7084654.1_3002 or lcl_CM022228.1_prot_KAF7091502.1_4169 or lcl_CM022228.1_prot_KAF7091520.1_4187 or lcl_CM022229.1_prot_KAF7093550.1_1147 or lcl_CM022229.1_prot_KAF7093556.1_1154 or lcl_CM022229.1_prot_KAF7095186.1_2819 or lcl_CM022229.1_prot_KAF7097078.1_4783 or lcl_CM022230.1_prot_KAF7099831.1_573 or lcl_CM022230.1_prot_KAF7102097.1_2918 or lcl_CM022230.1_prot_KAF7104937.1_5881 or lcl_CM022230.1_prot_KAF7105313.1_6274 or lcl_CM022231.1_prot_KAF7109170.1_3774 or lcl_CM022231.1_prot_KAF7109172.1_3777 or lcl_CM022231.1_prot_KAF7109174.1_3779 or psbE_GeneID:803176_photosystem_II_protein_V) and psbB_GeneID:803181_photosystem_II_47_kDa_protein and (lcl_CM022211.1_prot_KAF6986161.1_4766 or lcl_CM022213.1_prot_KAF6994338.1_1773 or lcl_CM022213.1_prot_KAF6995542.1_3018 or lcl_CM022213.1_prot_KAF6995544.1_3020 or lcl_CM022213.1_prot_KAF6995547.1_3023 or lcl_CM022219.1_prot_KAF7035180.1_1139 or lcl_CM022222.1_prot_KAF7052289.1_529 or lcl_CM022225.1_prot_KAF7069852.1_104 or lcl_CM022225.1_prot_KAF7072559.1_2919 or lcl_CM022225.1_prot_KAF7072565.1_2925 or lcl_CM022225.1_prot_KAF7076597.1_7105 or lcl_CM022229.1_prot_KAF7094252.1_1858 or lcl_CM022229.1_prot_KAF7095876.1_3546 or lcl_CM022230.1_prot_KAF7100596.1_1357 or lcl_CM022230.1_prot_KAF7100599.1_1360 or lcl_CM022230.1_prot_KAF7102090.1_2911 or psbT_GeneID:803143_photosystem_II_protein_T) and (lcl_CM022211.1_prot_KAF6983107.1_1635 or lcl_CM022211.1_prot_KAF6986160.1_4765 or lcl_CM022213.1_prot_KAF6994337.1_1772 or lcl_CM022213.1_prot_KAF6995543.1_3019 or lcl_CM022216.1_prot_KAF7015332.1_2620 or lcl_CM022219.1_prot_KAF7035179.1_1138 or lcl_CM022222.1_prot_KAF7052275.1_515 or lcl_CM022222.1_prot_KAF7052290.1_530 or lcl_CM022225.1_prot_KAF7069859.1_111 or lcl_CM022225.1_prot_KAF7072560.1_2920 or lcl_CM022225.1_prot_KAF7072566.1_2926 or lcl_CM022225.1_prot_KAF7076598.1_7106 or lcl_CM022229.1_prot_KAF7094251.1_1857 or lcl_CM022229.1_prot_KAF7095875.1_3545 or lcl_CM022230.1_prot_KAF7102089.1_2910 or psbN_GeneID:803154_photosystem_II_protein_N) and (lcl_CM022211.1_prot_KAF6986159.1_4764 or lcl_CM022212.1_prot_KAF6987846.1_973 or lcl_CM022212.1_prot_KAF6987847.1_974 or lcl_CM022219.1_prot_KAF7034422.1_345 or lcl_CM022222.1_prot_KAF7052291.1_531 or lcl_CM022225.1_prot_KAF7069851.1_103 or lcl_CM022225.1_prot_KAF7069858.1_110 or lcl_CM022225.1_prot_KAF7072561.1_2921 or lcl_CM022225.1_prot_KAF7076599.1_7107 or lcl_CM022230.1_prot_KAF7102088.1_2909 or psbH_GeneID:803164_photosystem_II_protein_H) and PSBP-1 [At1g06680] and (lcl_CM022217.1_prot_KAF7024816.1_4946 or lcl_CM022218.1_prot_KAF7031798.1_5380 or lcl_CM022219.1_prot_KAF7038812.1_4876) and PSBY [At1g67740] and PSBR [At1g79040] and PSBX [At2g06520] and PSBW [At2g30570] and PSBTN [At3g21055] and PSBQA [At4g21280] and PSBO1 [At5g66570]).
- 2 H+, proton + 2 Superoxide ⇌ O2, oxygen + Hydrogen peroxide in the chloroplast. superoxide:superoxide oxidoreductase (EC 1.15.1.1), encoded by CFC21_006020 or CFC21_054699 or CFC21_095879 or CFC21_097966 or CFC21_107241 or CFC21_109353.
- O2, oxygen + Reduced ferredoxin → Oxidized ferredoxin + Superoxide in the chloroplast. Mehler reaction, oxygen reduction from PSI (EC 1.97.1.12), encoded by ((lcl_CM022218.1_prot_KAF7028949.1_2438 or psaB_GeneID:803182_photosystem_I_P700_chlorophyll_a_apoprotein_A2) and (lcl_CM022212.1_prot_KAF6988914.1_2058 or lcl_CM022212.1_prot_KAF6988915.1_2059 or lcl_CM022213.1_prot_KAF6994852.1_2311 or lcl_CM022218.1_prot_KAF7028950.1_2439 or lcl_CM022225.1_prot_KAF7069888.1_142 or lcl_CM022227.1_prot_KAF7084291.1_2613 or lcl_CM022227.1_prot_KAF7084672.1_3021 or psaA_GeneID:803163_photosystem_I_P700_chlorophyll_a_apoprotein_A1) and (lcl_CM022211.1_prot_KAF6986171.1_4776 or lcl_CM022211.1_prot_KAF6986181.1_4787 or lcl_CM022213.1_prot_KAF6994833.1_2291 or lcl_CM022214.1_prot_KAF7003784.1_5810 or lcl_CM022214.1_prot_KAF7003790.1_5817 or lcl_CM022216.1_prot_KAF7019885.1_7337 or lcl_CM022217.1_prot_KAF7024370.1_4486 or lcl_CM022217.1_prot_KAF7024378.1_4494 or lcl_CM022225.1_prot_KAF7069866.1_119 or lcl_CM022226.1_prot_KAF7078799.1_2159 or lcl_CM022228.1_prot_KAF7091498.1_4165 or lcl_CM022228.1_prot_KAF7091516.1_4183 or psaI_GeneID:803175_photosystem_I_subunit_VIII) and (lcl_CM022211.1_prot_KAF6986163.1_4768 or lcl_CM022212.1_prot_KAF6989302.1_2472 or lcl_CM022213.1_prot_KAF6996340.1_3827 or lcl_CM022213.1_prot_KAF6997914.1_5441 or lcl_CM022222.1_prot_KAF7052287.1_527 or lcl_CM022225.1_prot_KAF7069861.1_114 or lcl_CM022225.1_prot_KAF7069874.1_128 or lcl_CM022225.1_prot_KAF7071702.1_2035 or lcl_CM022228.1_prot_KAF7091505.1_4172 or lcl_CM022228.1_prot_KAF7091523.1_4190 or lcl_CM022230.1_prot_KAF7102094.1_2915 or psaJ_GeneID:803186_photosystem_I_subunit_IX) and (lcl_CM022212.1_prot_KAF6987926.1_1055 or lcl_CM022213.1_prot_KAF6994952.1_2412 or lcl_CM022213.1_prot_KAF6994955.1_2415 or lcl_CM022216.1_prot_KAF7013733.1_966 or lcl_CM022218.1_prot_KAF7028959.1_2448 or lcl_CM022218.1_prot_KAF7029308.1_2804 or lcl_CM022223.1_prot_KAF7059574.1_3327 or lcl_CM022224.1_prot_KAF7065816.1_3032 or lcl_CM022224.1_prot_KAF7066001.1_3224 or lcl_CM022225.1_prot_KAF7076504.1_7010 or psaC_GeneID:803185_photosystem_I_subunit_VII) and (lcl_CM022223.1_prot_KAF7061691.1_5521 or lcl_CM022223.1_prot_KAF7061697.1_5527 or lcl_CM022224.1_prot_KAF7068498.1_5800 or lcl_CM022225.1_prot_KAF7075490.1_5968) and PSAO [At1g08380] and PSAK [At1g30380] and PSAF [At1g31330] and PSAH2 [At1g52230] and PSAG [At1g55670] and PSAE-2 [At2g20260] and PSI-P [At2g46820] and PSAL [At4g12800] and PSAN [At5g64040]) or ((lcl_CM022218.1_prot_KAF7028949.1_2438 or psaB_GeneID:803182_photosystem_I_P700_chlorophyll_a_apoprotein_A2) and (lcl_CM022212.1_prot_KAF6988914.1_2058 or lcl_CM022212.1_prot_KAF6988915.1_2059 or lcl_CM022213.1_prot_KAF6994852.1_2311 or lcl_CM022218.1_prot_KAF7028950.1_2439 or lcl_CM022225.1_prot_KAF7069888.1_142 or lcl_CM022227.1_prot_KAF7084291.1_2613 or lcl_CM022227.1_prot_KAF7084672.1_3021 or psaA_GeneID:803163_photosystem_I_P700_chlorophyll_a_apoprotein_A1) and (lcl_CM022211.1_prot_KAF6986171.1_4776 or lcl_CM022211.1_prot_KAF6986181.1_4787 or lcl_CM022213.1_prot_KAF6994833.1_2291 or lcl_CM022214.1_prot_KAF7003784.1_5810 or lcl_CM022214.1_prot_KAF7003790.1_5817 or lcl_CM022216.1_prot_KAF7019885.1_7337 or lcl_CM022217.1_prot_KAF7024370.1_4486 or lcl_CM022217.1_prot_KAF7024378.1_4494 or lcl_CM022225.1_prot_KAF7069866.1_119 or lcl_CM022226.1_prot_KAF7078799.1_2159 or lcl_CM022228.1_prot_KAF7091498.1_4165 or lcl_CM022228.1_prot_KAF7091516.1_4183 or psaI_GeneID:803175_photosystem_I_subunit_VIII) and (lcl_CM022211.1_prot_KAF6986163.1_4768 or lcl_CM022212.1_prot_KAF6989302.1_2472 or lcl_CM022213.1_prot_KAF6996340.1_3827 or lcl_CM022213.1_prot_KAF6997914.1_5441 or lcl_CM022222.1_prot_KAF7052287.1_527 or lcl_CM022225.1_prot_KAF7069861.1_114 or lcl_CM022225.1_prot_KAF7069874.1_128 or lcl_CM022225.1_prot_KAF7071702.1_2035 or lcl_CM022228.1_prot_KAF7091505.1_4172 or lcl_CM022228.1_prot_KAF7091523.1_4190 or lcl_CM022230.1_prot_KAF7102094.1_2915 or psaJ_GeneID:803186_photosystem_I_subunit_IX) and (lcl_CM022212.1_prot_KAF6987926.1_1055 or lcl_CM022213.1_prot_KAF6994952.1_2412 or lcl_CM022213.1_prot_KAF6994955.1_2415 or lcl_CM022216.1_prot_KAF7013733.1_966 or lcl_CM022218.1_prot_KAF7028959.1_2448 or lcl_CM022218.1_prot_KAF7029308.1_2804 or lcl_CM022223.1_prot_KAF7059574.1_3327 or lcl_CM022224.1_prot_KAF7065816.1_3032 or lcl_CM022224.1_prot_KAF7066001.1_3224 or lcl_CM022225.1_prot_KAF7076504.1_7010 or psaC_GeneID:803185_photosystem_I_subunit_VII) and (lcl_CM022223.1_prot_KAF7061691.1_5521 or lcl_CM022223.1_prot_KAF7061697.1_5527 or lcl_CM022224.1_prot_KAF7068498.1_5800 or lcl_CM022225.1_prot_KAF7075490.1_5968) and PSAO [At1g08380] and PSAK [At1g30380] and PSAF [At1g31330] and PSAG [At1g55670] and PSAE-2 [At2g20260] and PSI-P [At2g46820] and PSAH-1 [At3g16140] and PSAL [At4g12800] and PSAN [At5g64040]) or ((lcl_CM022218.1_prot_KAF7028949.1_2438 or psaB_GeneID:803182_photosystem_I_P700_chlorophyll_a_apoprotein_A2) and (lcl_CM022212.1_prot_KAF6988914.1_2058 or lcl_CM022212.1_prot_KAF6988915.1_2059 or lcl_CM022213.1_prot_KAF6994852.1_2311 or lcl_CM022218.1_prot_KAF7028950.1_2439 or lcl_CM022225.1_prot_KAF7069888.1_142 or lcl_CM022227.1_prot_KAF7084291.1_2613 or lcl_CM022227.1_prot_KAF7084672.1_3021 or psaA_GeneID:803163_photosystem_I_P700_chlorophyll_a_apoprotein_A1) and (lcl_CM022211.1_prot_KAF6986171.1_4776 or lcl_CM022211.1_prot_KAF6986181.1_4787 or lcl_CM022213.1_prot_KAF6994833.1_2291 or lcl_CM022214.1_prot_KAF7003784.1_5810 or lcl_CM022214.1_prot_KAF7003790.1_5817 or lcl_CM022216.1_prot_KAF7019885.1_7337 or lcl_CM022217.1_prot_KAF7024370.1_4486 or lcl_CM022217.1_prot_KAF7024378.1_4494 or lcl_CM022225.1_prot_KAF7069866.1_119 or lcl_CM022226.1_prot_KAF7078799.1_2159 or lcl_CM022228.1_prot_KAF7091498.1_4165 or lcl_CM022228.1_prot_KAF7091516.1_4183 or psaI_GeneID:803175_photosystem_I_subunit_VIII) and (lcl_CM022211.1_prot_KAF6986163.1_4768 or lcl_CM022212.1_prot_KAF6989302.1_2472 or lcl_CM022213.1_prot_KAF6996340.1_3827 or lcl_CM022213.1_prot_KAF6997914.1_5441 or lcl_CM022222.1_prot_KAF7052287.1_527 or lcl_CM022225.1_prot_KAF7069861.1_114 or lcl_CM022225.1_prot_KAF7069874.1_128 or lcl_CM022225.1_prot_KAF7071702.1_2035 or lcl_CM022228.1_prot_KAF7091505.1_4172 or lcl_CM022228.1_prot_KAF7091523.1_4190 or lcl_CM022230.1_prot_KAF7102094.1_2915 or psaJ_GeneID:803186_photosystem_I_subunit_IX) and (lcl_CM022212.1_prot_KAF6987926.1_1055 or lcl_CM022213.1_prot_KAF6994952.1_2412 or lcl_CM022213.1_prot_KAF6994955.1_2415 or lcl_CM022216.1_prot_KAF7013733.1_966 or lcl_CM022218.1_prot_KAF7028959.1_2448 or lcl_CM022218.1_prot_KAF7029308.1_2804 or lcl_CM022223.1_prot_KAF7059574.1_3327 or lcl_CM022224.1_prot_KAF7065816.1_3032 or lcl_CM022224.1_prot_KAF7066001.1_3224 or lcl_CM022225.1_prot_KAF7076504.1_7010 or psaC_GeneID:803185_photosystem_I_subunit_VII) and (lcl_CM022223.1_prot_KAF7061691.1_5521 or lcl_CM022223.1_prot_KAF7061697.1_5527 or lcl_CM022224.1_prot_KAF7068498.1_5800 or lcl_CM022225.1_prot_KAF7075490.1_5968) and PSAO [At1g08380] and PSAK [At1g30380] and PSAF [At1g31330] and PSAH2 [At1g52230] and PSAG [At1g55670] and PSI-P [At2g46820] and PSAL [At4g12800] and PSAE-1 [At4g28750] and PSAN [At5g64040]) or ((lcl_CM022218.1_prot_KAF7028949.1_2438 or psaB_GeneID:803182_photosystem_I_P700_chlorophyll_a_apoprotein_A2) and (lcl_CM022212.1_prot_KAF6988914.1_2058 or lcl_CM022212.1_prot_KAF6988915.1_2059 or lcl_CM022213.1_prot_KAF6994852.1_2311 or lcl_CM022218.1_prot_KAF7028950.1_2439 or lcl_CM022225.1_prot_KAF7069888.1_142 or lcl_CM022227.1_prot_KAF7084291.1_2613 or lcl_CM022227.1_prot_KAF7084672.1_3021 or psaA_GeneID:803163_photosystem_I_P700_chlorophyll_a_apoprotein_A1) and (lcl_CM022211.1_prot_KAF6986171.1_4776 or lcl_CM022211.1_prot_KAF6986181.1_4787 or lcl_CM022213.1_prot_KAF6994833.1_2291 or lcl_CM022214.1_prot_KAF7003784.1_5810 or lcl_CM022214.1_prot_KAF7003790.1_5817 or lcl_CM022216.1_prot_KAF7019885.1_7337 or lcl_CM022217.1_prot_KAF7024370.1_4486 or lcl_CM022217.1_prot_KAF7024378.1_4494 or lcl_CM022225.1_prot_KAF7069866.1_119 or lcl_CM022226.1_prot_KAF7078799.1_2159 or lcl_CM022228.1_prot_KAF7091498.1_4165 or lcl_CM022228.1_prot_KAF7091516.1_4183 or psaI_GeneID:803175_photosystem_I_subunit_VIII) and (lcl_CM022211.1_prot_KAF6986163.1_4768 or lcl_CM022212.1_prot_KAF6989302.1_2472 or lcl_CM022213.1_prot_KAF6996340.1_3827 or lcl_CM022213.1_prot_KAF6997914.1_5441 or lcl_CM022222.1_prot_KAF7052287.1_527 or lcl_CM022225.1_prot_KAF7069861.1_114 or lcl_CM022225.1_prot_KAF7069874.1_128 or lcl_CM022225.1_prot_KAF7071702.1_2035 or lcl_CM022228.1_prot_KAF7091505.1_4172 or lcl_CM022228.1_prot_KAF7091523.1_4190 or lcl_CM022230.1_prot_KAF7102094.1_2915 or psaJ_GeneID:803186_photosystem_I_subunit_IX) and (lcl_CM022212.1_prot_KAF6987926.1_1055 or lcl_CM022213.1_prot_KAF6994952.1_2412 or lcl_CM022213.1_prot_KAF6994955.1_2415 or lcl_CM022216.1_prot_KAF7013733.1_966 or lcl_CM022218.1_prot_KAF7028959.1_2448 or lcl_CM022218.1_prot_KAF7029308.1_2804 or lcl_CM022223.1_prot_KAF7059574.1_3327 or lcl_CM022224.1_prot_KAF7065816.1_3032 or lcl_CM022224.1_prot_KAF7066001.1_3224 or lcl_CM022225.1_prot_KAF7076504.1_7010 or psaC_GeneID:803185_photosystem_I_subunit_VII) and PSAO [At1g08380] and PSAK [At1g30380] and PSAF [At1g31330] and PSAH2 [At1g52230] and PSAG [At1g55670] and PSAE-2 [At2g20260] and PSI-P [At2g46820] and (lcl_CM022223.1_prot_KAF7061691.1_5521 or lcl_CM022223.1_prot_KAF7061697.1_5527 or lcl_CM022224.1_prot_KAF7068498.1_5800 or lcl_CM022225.1_prot_KAF7075490.1_5968) and PSAL [At4g12800] and PSAN [At5g64040]) or ((lcl_CM022218.1_prot_KAF7028949.1_2438 or psaB_GeneID:803182_photosystem_I_P700_chlorophyll_a_apoprotein_A2) and (lcl_CM022212.1_prot_KAF6988914.1_2058 or lcl_CM022212.1_prot_KAF6988915.1_2059 or lcl_CM022213.1_prot_KAF6994852.1_2311 or lcl_CM022218.1_prot_KAF7028950.1_2439 or lcl_CM022225.1_prot_KAF7069888.1_142 or lcl_CM022227.1_prot_KAF7084291.1_2613 or lcl_CM022227.1_prot_KAF7084672.1_3021 or psaA_GeneID:803163_photosystem_I_P700_chlorophyll_a_apoprotein_A1) and (lcl_CM022211.1_prot_KAF6986171.1_4776 or lcl_CM022211.1_prot_KAF6986181.1_4787 or lcl_CM022213.1_prot_KAF6994833.1_2291 or lcl_CM022214.1_prot_KAF7003784.1_5810 or lcl_CM022214.1_prot_KAF7003790.1_5817 or lcl_CM022216.1_prot_KAF7019885.1_7337 or lcl_CM022217.1_prot_KAF7024370.1_4486 or lcl_CM022217.1_prot_KAF7024378.1_4494 or lcl_CM022225.1_prot_KAF7069866.1_119 or lcl_CM022226.1_prot_KAF7078799.1_2159 or lcl_CM022228.1_prot_KAF7091498.1_4165 or lcl_CM022228.1_prot_KAF7091516.1_4183 or psaI_GeneID:803175_photosystem_I_subunit_VIII) and (lcl_CM022211.1_prot_KAF6986163.1_4768 or lcl_CM022212.1_prot_KAF6989302.1_2472 or lcl_CM022213.1_prot_KAF6996340.1_3827 or lcl_CM022213.1_prot_KAF6997914.1_5441 or lcl_CM022222.1_prot_KAF7052287.1_527 or lcl_CM022225.1_prot_KAF7069861.1_114 or lcl_CM022225.1_prot_KAF7069874.1_128 or lcl_CM022225.1_prot_KAF7071702.1_2035 or lcl_CM022228.1_prot_KAF7091505.1_4172 or lcl_CM022228.1_prot_KAF7091523.1_4190 or lcl_CM022230.1_prot_KAF7102094.1_2915 or psaJ_GeneID:803186_photosystem_I_subunit_IX) and (lcl_CM022212.1_prot_KAF6987926.1_1055 or lcl_CM022213.1_prot_KAF6994952.1_2412 or lcl_CM022213.1_prot_KAF6994955.1_2415 or lcl_CM022216.1_prot_KAF7013733.1_966 or lcl_CM022218.1_prot_KAF7028959.1_2448 or lcl_CM022218.1_prot_KAF7029308.1_2804 or lcl_CM022223.1_prot_KAF7059574.1_3327 or lcl_CM022224.1_prot_KAF7065816.1_3032 or lcl_CM022224.1_prot_KAF7066001.1_3224 or lcl_CM022225.1_prot_KAF7076504.1_7010 or psaC_GeneID:803185_photosystem_I_subunit_VII) and (lcl_CM022223.1_prot_KAF7061691.1_5521 or lcl_CM022223.1_prot_KAF7061697.1_5527 or lcl_CM022224.1_prot_KAF7068498.1_5800 or lcl_CM022225.1_prot_KAF7075490.1_5968) and PSAO [At1g08380] and PSAK [At1g30380] and PSAF [At1g31330] and PSAG [At1g55670] and PSI-P [At2g46820] and PSAH-1 [At3g16140] and PSAL [At4g12800] and PSAE-1 [At4g28750] and PSAN [At5g64040]) or ((lcl_CM022218.1_prot_KAF7028949.1_2438 or psaB_GeneID:803182_photosystem_I_P700_chlorophyll_a_apoprotein_A2) and (lcl_CM022212.1_prot_KAF6988914.1_2058 or lcl_CM022212.1_prot_KAF6988915.1_2059 or lcl_CM022213.1_prot_KAF6994852.1_2311 or lcl_CM022218.1_prot_KAF7028950.1_2439 or lcl_CM022225.1_prot_KAF7069888.1_142 or lcl_CM022227.1_prot_KAF7084291.1_2613 or lcl_CM022227.1_prot_KAF7084672.1_3021 or psaA_GeneID:803163_photosystem_I_P700_chlorophyll_a_apoprotein_A1) and (lcl_CM022211.1_prot_KAF6986171.1_4776 or lcl_CM022211.1_prot_KAF6986181.1_4787 or lcl_CM022213.1_prot_KAF6994833.1_2291 or lcl_CM022214.1_prot_KAF7003784.1_5810 or lcl_CM022214.1_prot_KAF7003790.1_5817 or lcl_CM022216.1_prot_KAF7019885.1_7337 or lcl_CM022217.1_prot_KAF7024370.1_4486 or lcl_CM022217.1_prot_KAF7024378.1_4494 or lcl_CM022225.1_prot_KAF7069866.1_119 or lcl_CM022226.1_prot_KAF7078799.1_2159 or lcl_CM022228.1_prot_KAF7091498.1_4165 or lcl_CM022228.1_prot_KAF7091516.1_4183 or psaI_GeneID:803175_photosystem_I_subunit_VIII) and (lcl_CM022211.1_prot_KAF6986163.1_4768 or lcl_CM022212.1_prot_KAF6989302.1_2472 or lcl_CM022213.1_prot_KAF6996340.1_3827 or lcl_CM022213.1_prot_KAF6997914.1_5441 or lcl_CM022222.1_prot_KAF7052287.1_527 or lcl_CM022225.1_prot_KAF7069861.1_114 or lcl_CM022225.1_prot_KAF7069874.1_128 or lcl_CM022225.1_prot_KAF7071702.1_2035 or lcl_CM022228.1_prot_KAF7091505.1_4172 or lcl_CM022228.1_prot_KAF7091523.1_4190 or lcl_CM022230.1_prot_KAF7102094.1_2915 or psaJ_GeneID:803186_photosystem_I_subunit_IX) and (lcl_CM022212.1_prot_KAF6987926.1_1055 or lcl_CM022213.1_prot_KAF6994952.1_2412 or lcl_CM022213.1_prot_KAF6994955.1_2415 or lcl_CM022216.1_prot_KAF7013733.1_966 or lcl_CM022218.1_prot_KAF7028959.1_2448 or lcl_CM022218.1_prot_KAF7029308.1_2804 or lcl_CM022223.1_prot_KAF7059574.1_3327 or lcl_CM022224.1_prot_KAF7065816.1_3032 or lcl_CM022224.1_prot_KAF7066001.1_3224 or lcl_CM022225.1_prot_KAF7076504.1_7010 or psaC_GeneID:803185_photosystem_I_subunit_VII) and PSAO [At1g08380] and PSAK [At1g30380] and PSAF [At1g31330] and PSAG [At1g55670] and PSAE-2 [At2g20260] and PSI-P [At2g46820] and PSAH-1 [At3g16140] and (lcl_CM022223.1_prot_KAF7061691.1_5521 or lcl_CM022223.1_prot_KAF7061697.1_5527 or lcl_CM022224.1_prot_KAF7068498.1_5800 or lcl_CM022225.1_prot_KAF7075490.1_5968) and PSAL [At4g12800] and PSAN [At5g64040]) or ((lcl_CM022218.1_prot_KAF7028949.1_2438 or psaB_GeneID:803182_photosystem_I_P700_chlorophyll_a_apoprotein_A2) and (lcl_CM022212.1_prot_KAF6988914.1_2058 or lcl_CM022212.1_prot_KAF6988915.1_2059 or lcl_CM022213.1_prot_KAF6994852.1_2311 or lcl_CM022218.1_prot_KAF7028950.1_2439 or lcl_CM022225.1_prot_KAF7069888.1_142 or lcl_CM022227.1_prot_KAF7084291.1_2613 or lcl_CM022227.1_prot_KAF7084672.1_3021 or psaA_GeneID:803163_photosystem_I_P700_chlorophyll_a_apoprotein_A1) and (lcl_CM022211.1_prot_KAF6986171.1_4776 or lcl_CM022211.1_prot_KAF6986181.1_4787 or lcl_CM022213.1_prot_KAF6994833.1_2291 or lcl_CM022214.1_prot_KAF7003784.1_5810 or lcl_CM022214.1_prot_KAF7003790.1_5817 or lcl_CM022216.1_prot_KAF7019885.1_7337 or lcl_CM022217.1_prot_KAF7024370.1_4486 or lcl_CM022217.1_prot_KAF7024378.1_4494 or lcl_CM022225.1_prot_KAF7069866.1_119 or lcl_CM022226.1_prot_KAF7078799.1_2159 or lcl_CM022228.1_prot_KAF7091498.1_4165 or lcl_CM022228.1_prot_KAF7091516.1_4183 or psaI_GeneID:803175_photosystem_I_subunit_VIII) and (lcl_CM022211.1_prot_KAF6986163.1_4768 or lcl_CM022212.1_prot_KAF6989302.1_2472 or lcl_CM022213.1_prot_KAF6996340.1_3827 or lcl_CM022213.1_prot_KAF6997914.1_5441 or lcl_CM022222.1_prot_KAF7052287.1_527 or lcl_CM022225.1_prot_KAF7069861.1_114 or lcl_CM022225.1_prot_KAF7069874.1_128 or lcl_CM022225.1_prot_KAF7071702.1_2035 or lcl_CM022228.1_prot_KAF7091505.1_4172 or lcl_CM022228.1_prot_KAF7091523.1_4190 or lcl_CM022230.1_prot_KAF7102094.1_2915 or psaJ_GeneID:803186_photosystem_I_subunit_IX) and (lcl_CM022212.1_prot_KAF6987926.1_1055 or lcl_CM022213.1_prot_KAF6994952.1_2412 or lcl_CM022213.1_prot_KAF6994955.1_2415 or lcl_CM022216.1_prot_KAF7013733.1_966 or lcl_CM022218.1_prot_KAF7028959.1_2448 or lcl_CM022218.1_prot_KAF7029308.1_2804 or lcl_CM022223.1_prot_KAF7059574.1_3327 or lcl_CM022224.1_prot_KAF7065816.1_3032 or lcl_CM022224.1_prot_KAF7066001.1_3224 or lcl_CM022225.1_prot_KAF7076504.1_7010 or psaC_GeneID:803185_photosystem_I_subunit_VII) and PSAO [At1g08380] and PSAK [At1g30380] and PSAF [At1g31330] and PSAH2 [At1g52230] and PSAG [At1g55670] and PSI-P [At2g46820] and (lcl_CM022223.1_prot_KAF7061691.1_5521 or lcl_CM022223.1_prot_KAF7061697.1_5527 or lcl_CM022224.1_prot_KAF7068498.1_5800 or lcl_CM022225.1_prot_KAF7075490.1_5968) and PSAL [At4g12800] and PSAE-1 [At4g28750] and PSAN [At5g64040]) or ((lcl_CM022218.1_prot_KAF7028949.1_2438 or psaB_GeneID:803182_photosystem_I_P700_chlorophyll_a_apoprotein_A2) and (lcl_CM022212.1_prot_KAF6988914.1_2058 or lcl_CM022212.1_prot_KAF6988915.1_2059 or lcl_CM022213.1_prot_KAF6994852.1_2311 or lcl_CM022218.1_prot_KAF7028950.1_2439 or lcl_CM022225.1_prot_KAF7069888.1_142 or lcl_CM022227.1_prot_KAF7084291.1_2613 or lcl_CM022227.1_prot_KAF7084672.1_3021 or psaA_GeneID:803163_photosystem_I_P700_chlorophyll_a_apoprotein_A1) and (lcl_CM022211.1_prot_KAF6986171.1_4776 or lcl_CM022211.1_prot_KAF6986181.1_4787 or lcl_CM022213.1_prot_KAF6994833.1_2291 or lcl_CM022214.1_prot_KAF7003784.1_5810 or lcl_CM022214.1_prot_KAF7003790.1_5817 or lcl_CM022216.1_prot_KAF7019885.1_7337 or lcl_CM022217.1_prot_KAF7024370.1_4486 or lcl_CM022217.1_prot_KAF7024378.1_4494 or lcl_CM022225.1_prot_KAF7069866.1_119 or lcl_CM022226.1_prot_KAF7078799.1_2159 or lcl_CM022228.1_prot_KAF7091498.1_4165 or lcl_CM022228.1_prot_KAF7091516.1_4183 or psaI_GeneID:803175_photosystem_I_subunit_VIII) and (lcl_CM022211.1_prot_KAF6986163.1_4768 or lcl_CM022212.1_prot_KAF6989302.1_2472 or lcl_CM022213.1_prot_KAF6996340.1_3827 or lcl_CM022213.1_prot_KAF6997914.1_5441 or lcl_CM022222.1_prot_KAF7052287.1_527 or lcl_CM022225.1_prot_KAF7069861.1_114 or lcl_CM022225.1_prot_KAF7069874.1_128 or lcl_CM022225.1_prot_KAF7071702.1_2035 or lcl_CM022228.1_prot_KAF7091505.1_4172 or lcl_CM022228.1_prot_KAF7091523.1_4190 or lcl_CM022230.1_prot_KAF7102094.1_2915 or psaJ_GeneID:803186_photosystem_I_subunit_IX) and (lcl_CM022212.1_prot_KAF6987926.1_1055 or lcl_CM022213.1_prot_KAF6994952.1_2412 or lcl_CM022213.1_prot_KAF6994955.1_2415 or lcl_CM022216.1_prot_KAF7013733.1_966 or lcl_CM022218.1_prot_KAF7028959.1_2448 or lcl_CM022218.1_prot_KAF7029308.1_2804 or lcl_CM022223.1_prot_KAF7059574.1_3327 or lcl_CM022224.1_prot_KAF7065816.1_3032 or lcl_CM022224.1_prot_KAF7066001.1_3224 or lcl_CM022225.1_prot_KAF7076504.1_7010 or psaC_GeneID:803185_photosystem_I_subunit_VII) and PSAO [At1g08380] and PSAK [At1g30380] and PSAF [At1g31330] and PSAG [At1g55670] and PSI-P [At2g46820] and PSAH-1 [At3g16140] and (lcl_CM022223.1_prot_KAF7061691.1_5521 or lcl_CM022223.1_prot_KAF7061697.1_5527 or lcl_CM022224.1_prot_KAF7068498.1_5800 or lcl_CM022225.1_prot_KAF7075490.1_5968) and PSAL [At4g12800] and PSAE-1 [At4g28750] and PSAN [At5g64040]).